A KEGG organism pathway
Organism: Pseudomonas aeruginosa c7447m (Prokaryotes > Bacteria > other Gammaproteobacteria > Pseudomonas)
Derived from the reference map by orthology, which does not show that the pathway is active here.

Reaction sequence 1
Step 1: Pyruvate => (S)-2-Acetolactate. (S)-2-Acetolactate + CO2 <=> 2 Pyruvate (R00226, EC 2.2.1.6). Catalysed by acetolactate synthase I/II/III large subunit: M802_1455, M802_2097, M802_3628, M802_4310, ilvB (M802_4857); acetolactate synthase I/III small subunit: ilvN (M802_4856).
Step 2: (S)-2-Acetolactate <=> 3-Hydroxy-3-methyl-2-oxobutanoic acid (R05071, EC 1.1.1.86). Catalysed by ketol-acid reductoisomerase: ilvC (M802_4855).
Step 3: 3-Hydroxy-3-methyl-2-oxobutanoic acid => (R)-2,3-Dihydroxy-3-methylbutanoate. (R)-2,3-Dihydroxy-3-methylbutanoate + NADP+ <=> 3-Hydroxy-3-methyl-2-oxobutanoic acid + NADPH + H+ (R04440, EC 1.1.1.86). Catalysed by ketol-acid reductoisomerase: ilvC.
Alternative to steps 2-3: (S)-2-Acetolactate => (R)-2,3-Dihydroxy-3-methylbutanoate. (R)-2,3-Dihydroxy-3-methylbutanoate + NADP+ <=> (S)-2-Acetolactate + NADPH + H+ (R04439, EC 1.1.1.86). Catalysed by ketol-acid reductoisomerase: ilvC.
Step 4: (R)-2,3-Dihydroxy-3-methylbutanoate => 3-Methyl-2-oxobutanoic acid. (R)-2,3-Dihydroxy-3-methylbutanoate <=> 3-Methyl-2-oxobutanoic acid + H2O (R04441, EC 4.2.1.9). Catalysed by dihydroxy-acid dehydratase: ilvD (M802_361).
Step 5: 3-Methyl-2-oxobutanoic acid <=> L-Valine. L-Valine + 2-Oxoglutarate <=> 3-Methyl-2-oxobutanoic acid + L-Glutamate (R01214, EC 2.6.1.42). Catalysed by branched-chain amino acid aminotransferase: ilvE (M802_5184).
Step 6: New starting compound: 2-Oxobutanoate => (S)-2-Aceto-2-hydroxybutanoate. Pyruvate + 2-Oxobutanoate <=> (S)-2-Aceto-2-hydroxybutanoate + CO2 (R08648, EC 2.2.1.6). Catalysed by acetolactate synthase I/II/III large subunit: M802_1455, M802_2097, M802_3628, M802_4310, ilvB; acetolactate synthase I/III small subunit: ilvN.
Step 7: (S)-2-Aceto-2-hydroxybutanoate <=> (R)-3-Hydroxy-3-methyl-2-oxopentanoate (R05069, EC 1.1.1.86). Catalysed by ketol-acid reductoisomerase: ilvC.
Step 8: (R)-3-Hydroxy-3-methyl-2-oxopentanoate => (R)-2,3-Dihydroxy-3-methylpentanoate. (R)-2,3-Dihydroxy-3-methylpentanoate + NADP+ <=> (R)-3-Hydroxy-3-methyl-2-oxopentanoate + NADPH + H+ (R05068, EC 1.1.1.86). Catalysed by ketol-acid reductoisomerase: ilvC.
Step 9: (R)-2,3-Dihydroxy-3-methylpentanoate => (S)-3-Methyl-2-oxopentanoic acid. (R)-2,3-Dihydroxy-3-methylpentanoate <=> (S)-3-Methyl-2-oxopentanoic acid + H2O (R05070, EC 4.2.1.9). Catalysed by dihydroxy-acid dehydratase: ilvD.
Step 10: (S)-3-Methyl-2-oxopentanoic acid <=> L-Isoleucine. L-Isoleucine + 2-Oxoglutarate <=> (S)-3-Methyl-2-oxopentanoic acid + L-Glutamate (R02199, EC 2.6.1.42). Catalysed by branched-chain amino acid aminotransferase: ilvE.

Reaction sequence 2
Step 1: Oxaloacetate + Acetyl-CoA => Citrate. Citrate + CoA <=> Acetyl-CoA + H2O + Oxaloacetate (R00351, EC 2.3.3.1, 2.3.3.5). Catalysed by citrate synthase: gltA (M802_1622); 2-methylcitrate synthase: M802_819.
Step 2: Citrate => Isocitrate. Citrate <=> cis-Aconitate + H2O (R01325, EC 4.2.1.3). Catalysed by aconitate hydratase 2 / 2-methylisocitrate dehydratase: acnB (M802_1832); aconitate hydratase A / 2-methylisocitrate dehydratase: acnA (M802_1603). Then: Isocitrate <=> cis-Aconitate + H2O (R01900, EC 4.2.1.3). Catalysed by aconitate hydratase 2 / 2-methylisocitrate dehydratase: acnB; aconitate hydratase A / 2-methylisocitrate dehydratase: acnA. Alternatively: Citrate <=> Isocitrate (R01324, EC 4.2.1.3). Catalysed by aconitate hydratase 2 / 2-methylisocitrate dehydratase: acnB; aconitate hydratase A / 2-methylisocitrate dehydratase: acnA.
Step 3: Isocitrate => 2-Oxoglutarate. Isocitrate + NADP+ <=> Oxalosuccinate + NADPH + H+ (R01899, EC 1.1.1.42). Catalysed by isocitrate dehydrogenase: icd (M802_2700), M802_2701. Then: Oxalosuccinate <=> 2-Oxoglutarate + CO2 (R00268, EC 1.1.1.42). Catalysed by isocitrate dehydrogenase: icd, M802_2701. Alternatively: Isocitrate + NADP+ <=> 2-Oxoglutarate + CO2 + NADPH + H+ (R00267, EC 1.1.1.42). Catalysed by isocitrate dehydrogenase: icd, M802_2701.

Reaction sequence 3
Step 1: L-Glutamate => N-Acetyl-L-glutamate. Acetyl-CoA + L-Glutamate <=> CoA + N-Acetyl-L-glutamate (R00259, EC 2.3.1.1). Catalysed by glutamate N-acetyltransferase / amino-acid N-acetyltransferase: argJ (M802_4545); amino-acid N-acetyltransferase: argA (M802_5380); N-acetylglutamate synthase: M802_4678.
Step 2: N-Acetyl-L-glutamate => N-Acetyl-L-glutamate 5-phosphate. ATP + N-Acetyl-L-glutamate <=> ADP + N-Acetyl-L-glutamate 5-phosphate (R02649, EC 2.7.2.8). Catalysed by acetylglutamate kinase: argB (M802_5501).
Step 3: N-Acetyl-L-glutamate 5-phosphate => N-Acetyl-L-glutamate 5-semialdehyde. N-Acetyl-L-glutamate 5-semialdehyde + Orthophosphate + NADP+ <=> N-Acetyl-L-glutamate 5-phosphate + NADPH + H+ (R03443, EC 1.2.1.38). Catalysed by N-acetyl-gamma-glutamyl-phosphate reductase: argC (M802_674).
Step 4: N-Acetyl-L-glutamate 5-semialdehyde => N-Acetylornithine. N-Acetylornithine + 2-Oxoglutarate <=> N-Acetyl-L-glutamate 5-semialdehyde + L-Glutamate (R02283, EC 2.6.1.11). Catalysed by acetylornithine/N-succinyldiaminopimelate aminotransferase: M802_542.
Step 5: N-Acetylornithine => L-Ornithine. N-Acetylornithine + H2O <=> Acetate + L-Ornithine (R00669, EC 3.5.1.16). Catalysed by acetylornithine deacetylase: argE (M802_5381), argE (M802_5572). Alternatively: N-Acetylornithine + L-Glutamate <=> L-Ornithine + N-Acetyl-L-glutamate (R02282, EC 2.3.1.35). Catalysed by glutamate N-acetyltransferase / amino-acid N-acetyltransferase: argJ.

Reaction sequence 4
Step 1: 3-Methyl-2-oxobutanoic acid + Acetyl-CoA => alpha-Isopropylmalate. alpha-Isopropylmalate + CoA <=> Acetyl-CoA + 3-Methyl-2-oxobutanoic acid + H2O (R01213, EC 2.3.3.13). Catalysed by 2-isopropylmalate synthase: leuA (M802_3915).
Step 2: alpha-Isopropylmalate => (2R,3S)-3-Isopropylmalate. alpha-Isopropylmalate <=> 2-Isopropylmaleate + H2O (R03968, EC 4.2.1.33). Catalysed by 3-isopropylmalate/(R)-2-methylmalate dehydratase large subunit: leuC (M802_3228); 3-isopropylmalate/(R)-2-methylmalate dehydratase small subunit: leuD (M802_3227). Then: (2R,3S)-3-Isopropylmalate <=> 2-Isopropylmaleate + H2O (R04001, EC 4.2.1.33). Catalysed by 3-isopropylmalate/(R)-2-methylmalate dehydratase large subunit: leuC; 3-isopropylmalate/(R)-2-methylmalate dehydratase small subunit: leuD.
Step 3: (2R,3S)-3-Isopropylmalate => 4-Methyl-2-oxopentanoate. (2R,3S)-3-Isopropylmalate + NAD+ <=> (2S)-2-Isopropyl-3-oxosuccinate + NADH + H+ (R04426, EC 1.1.1.85). Catalysed by 3-isopropylmalate dehydrogenase: leuB (M802_3225). Then: 4-Methyl-2-oxopentanoate + CO2 <=> (2S)-2-Isopropyl-3-oxosuccinate (R01652). Non-enzymatic.

Reaction sequence 5 (genes listed for only part of it)
Step 1: L-Aspartate => 4-Phospho-L-aspartate. ATP + L-Aspartate <=> ADP + 4-Phospho-L-aspartate (R00480, EC 2.7.2.4). Catalysed by aspartate kinase: M802_928.
Step 2: 4-Phospho-L-aspartate => L-Aspartate 4-semialdehyde. L-Aspartate 4-semialdehyde + Orthophosphate + NADP+ <=> 4-Phospho-L-aspartate + NADPH + H+ (R02291, EC 1.2.1.11). Catalysed by aspartate-semialdehyde dehydrogenase: asd (M802_3224).
Step 3: L-Aspartate 4-semialdehyde => L-2,4-Diaminobutanoate. L-Glutamate + L-Aspartate 4-semialdehyde <=> 2-Oxoglutarate + L-2,4-Diaminobutanoate (R06977, EC 2.6.1.76). Catalysed by diaminobutyrate-2-oxoglutarate transaminase: M802_2482.
Step 4: L-2,4-Diaminobutanoate => N(gamma)-Acetyldiaminobutyrate. Reaction R06978. No gene is listed for this step.
Step 5: N(gamma)-Acetyldiaminobutyrate => Ectoine. Reaction R06979. No gene is listed for this step.

Reaction sequence 6 (genes listed for only part of it)
Step 1: Pyruvate => (R)-2-Methylmalate. Reaction R07399. No gene is listed for this step.
Step 2: (R)-2-Methylmalate => 2-Methylmaleate. (R)-2-Methylmalate <=> 2-Methylmaleate + H2O (R03896, EC 4.2.1.35). Catalysed by 3-isopropylmalate/(R)-2-methylmalate dehydratase large subunit: leuC; 3-isopropylmalate/(R)-2-methylmalate dehydratase small subunit: leuD.
Step 3: 2-Methylmaleate => D-erythro-3-Methylmalate. 2-Methylmaleate + H2O <=> D-erythro-3-Methylmalate (R03898, EC 4.2.1.35). Catalysed by 3-isopropylmalate/(R)-2-methylmalate dehydratase large subunit: leuC; 3-isopropylmalate/(R)-2-methylmalate dehydratase small subunit: leuD.
Step 4: D-erythro-3-Methylmalate => 2-Oxobutanoate. 2-Oxobutanoate + CO2 + NADH + H+ <=> D-erythro-3-Methylmalate + NAD+ (R00994, EC 1.1.1.85). Catalysed by 3-isopropylmalate dehydrogenase: leuB.

Further reactions
2-Oxoglutarate <=> L-Glutamate. L-Alanine + 2-Oxoglutarate <=> Pyruvate + L-Glutamate (R00258, EC 2.6.1.2). Catalysed by alanine-synthesizing transaminase: M802_2927.
Links 2-Oxoglutarate + L-Phenylalanine and L-Glutamate + Phenylpyruvate. L-Phenylalanine + 2-Oxoglutarate <=> Phenylpyruvate + L-Glutamate (R00694, EC 2.6.1.1). Catalysed by aspartate aminotransferase: M802_894.
Links 2-Oxoglutarate + L-Tyrosine and L-Glutamate + 3-(4-Hydroxyphenyl)pyruvate. L-Tyrosine + 2-Oxoglutarate <=> 3-(4-Hydroxyphenyl)pyruvate + L-Glutamate (R00734, EC 2.6.1.1). Catalysed by aspartate aminotransferase: M802_894.
2-Oxoglutarate => Succinyl-CoA. 2-Oxoglutarate + CoA + NAD+ <=> Succinyl-CoA + CO2 + NADH + H+ (R08549, EC 1.2.1.105). Catalysed by 2-oxoglutarate dehydrogenase E1 component: sucA (M802_1627); dihydrolipoyl dehydrogenase: lpdA (M802_1629), lpdA (M802_2320), lpdA (M802_4996); 2-oxoglutarate dehydrogenase E2 component (dihydrolipoamide succinyltransferase): sucB (M802_1628).
2-Oxoadipate => Glutaryl-CoA. 2-Oxoadipate + CoA + NAD+ <=> Glutaryl-CoA + CO2 + NADH + H+ (R01933, EC 1.2.1.-). Catalysed by dihydrolipoyl dehydrogenase: lpdA; 2-oxoglutarate dehydrogenase E2 component (dihydrolipoamide succinyltransferase): sucB.
2-Oxoadipate <=> L-2-Aminoadipate. L-2-Aminoadipate + 2-Oxoglutarate <=> 2-Oxoadipate + L-Glutamate (R01939, EC 2.6.1.39). Catalysed by 2-aminoadipate transaminase: lysN (M802_1697).
Pyruvate => Acetyl-CoA. Pyruvate + CoA + NAD+ <=> Acetyl-CoA + CO2 + NADH + H+ (R00209, EC 1.2.1.104). Catalysed by pyruvate dehydrogenase E1 component: aceE (M802_5186); dihydrolipoyl dehydrogenase: lpdA; pyruvate dehydrogenase E2 component (dihydrolipoyllysine-residue acetyltransferase): acoC (M802_4282), aceF (M802_5187).
3-Methyl-2-oxobutanoic acid => 2-Methylpropanoyl-CoA. 3-Methyl-2-oxobutanoic acid + CoA + NAD+ <=> 2-Methylpropanoyl-CoA + CO2 + NADH + H+ (R01210, EC 1.2.1.25). Catalysed by 2-oxoisovalerate dehydrogenase E1 component subunit alpha: bkdA1 (M802_2317), pdhA (M802_3538); 2-oxoisovalerate dehydrogenase E1 component subunit beta: bkdA2 (M802_2318), M802_3537; dihydrolipoyl dehydrogenase: lpdA; 2-oxoisovalerate dehydrogenase E2 component (dihydrolipoyl transacylase): bkdB (M802_2319), M802_3536.
2-Oxobutanoate <=> (S)-2-Aminobutanoate. (S)-2-Aminobutanoate + 2-Oxoglutarate <=> 2-Oxobutanoate + L-Glutamate (R10991, EC 2.6.1.42). Catalysed by branched-chain amino acid aminotransferase: ilvE.
(S)-3-Methyl-2-oxopentanoic acid => (S)-2-Methylbutanoyl-CoA. (S)-3-Methyl-2-oxopentanoic acid + CoA + NAD+ <=> (S)-2-Methylbutanoyl-CoA + CO2 + NADH + H+ (R03171, EC 1.2.1.25). Catalysed by 2-oxoisovalerate dehydrogenase E1 component subunit alpha: bkdA1, pdhA; 2-oxoisovalerate dehydrogenase E1 component subunit beta: bkdA2, M802_3537; dihydrolipoyl dehydrogenase: lpdA; 2-oxoisovalerate dehydrogenase E2 component (dihydrolipoyl transacylase): bkdB, M802_3536.
Oxaloacetate <=> L-Aspartate. L-Aspartate + 2-Oxoglutarate <=> Oxaloacetate + L-Glutamate (R00355, EC 2.6.1.1). Catalysed by aspartate aminotransferase: M802_894.
alpha-Isopropylmalate => (2R,3S)-3-Isopropylmalate. (2R,3S)-3-Isopropylmalate <=> alpha-Isopropylmalate (R10170, EC 4.2.1.33). Catalysed by 3-isopropylmalate/(R)-2-methylmalate dehydratase large subunit: leuC; 3-isopropylmalate/(R)-2-methylmalate dehydratase small subunit: leuD.
(2R,3S)-3-Isopropylmalate => 4-Methyl-2-oxopentanoate. (2R,3S)-3-Isopropylmalate + NAD+ <=> 4-Methyl-2-oxopentanoate + CO2 + NADH + H+ (R10052, EC 1.1.1.85). Catalysed by 3-isopropylmalate dehydrogenase: leuB.
4-Methyl-2-oxopentanoate <=> L-Leucine. L-Leucine + 2-Oxoglutarate <=> 4-Methyl-2-oxopentanoate + L-Glutamate (R01090, EC 2.6.1.42). Catalysed by branched-chain amino acid aminotransferase: ilvE.
4-Methyl-2-oxopentanoate => 3-Methylbutanoyl-CoA. 4-Methyl-2-oxopentanoate + CoA + NAD+ <=> 3-Methylbutanoyl-CoA + CO2 + NADH + H+ (R01651, EC 1.2.1.25). Catalysed by 2-oxoisovalerate dehydrogenase E1 component subunit alpha: bkdA1, pdhA; 2-oxoisovalerate dehydrogenase E1 component subunit beta: bkdA2, M802_3537; dihydrolipoyl dehydrogenase: lpdA; 2-oxoisovalerate dehydrogenase E2 component (dihydrolipoyl transacylase): bkdB, M802_3536.
L-Alanine <=> Pyruvate. L-Alanine + Glyoxylate <=> Pyruvate + Glycine (R00369, EC 2.6.1.-). Catalysed by 2-aminoadipate transaminase: lysN.
2-(2'-Methylthio)ethylmalic acid <=> 3-(2'-Methylthio)ethylmalic acid (R08620, EC 4.2.1.170). Catalysed by 3-isopropylmalate/(R)-2-methylmalate dehydratase large subunit: leuC.
Links 2-Oxo-5-methylthiopentanoic acid and Homomethionine. 2-Oxo-5-methylthiopentanoic acid + L-Amino acid <=> Homomethionine + 2-Oxo acid (R08622, EC 2.6.1.-). Catalysed by branched-chain amino acid aminotransferase: ilvE.
2-(3'-Methylthio)propylmalic acid <=> 3-(3'-Methylthio)propylmalic acid (R08624, EC 4.2.1.170). Catalysed by 3-isopropylmalate/(R)-2-methylmalate dehydratase large subunit: leuC.
Links 2-Oxo-6-methylthiohexanoic acid and Dihomomethionine. 2-Oxo-6-methylthiohexanoic acid + L-Amino acid <=> Dihomomethionine + 2-Oxo acid (R08626, EC 2.6.1.-). Catalysed by branched-chain amino acid aminotransferase: ilvE.
2-(4'-Methylthio)butylmalic acid <=> 3-(4'-Methylthio)butylmalic acid (R08628, EC 4.2.1.170). Catalysed by 3-isopropylmalate/(R)-2-methylmalate dehydratase large subunit: leuC.
2-(5'-Methylthio)pentylmalic acid <=> 3-(5'-Methylthio)pentylmalic acid (R08634, EC 4.2.1.170). Catalysed by 3-isopropylmalate/(R)-2-methylmalate dehydratase large subunit: leuC.
2-(6'-Methylthio)hexylmalic acid <=> 3-(6'-Methylthio)hexylmalic acid (R08641, EC 4.2.1.170). Catalysed by 3-isopropylmalate/(R)-2-methylmalate dehydratase large subunit: leuC.
2-(7'-Methylthio)heptylmalic acid <=> 3-(7'-Methylthio)heptylmalic acid (R08645, EC 4.2.1.170). Catalysed by 3-isopropylmalate/(R)-2-methylmalate dehydratase large subunit: leuC.

This pathway is 2-Oxocarboxylic acid metabolism - Pseudomonas aeruginosa c7447m.
KEGG pathway paec01210
Class: Pathway map

Modules complete in this genome
Valine/isoleucine biosynthesis, pyruvate => valine / 2-oxobutanoate => isoleucine (M00019)
Ornithine biosynthesis, glutamate => ornithine (M00028)
Citrate cycle, first carbon oxidation, oxaloacetate => 2-oxoglutarate (M00010)
Citrate cycle, second carbon oxidation, 2-oxoglutarate => oxaloacetate (M00011)
Leucine biosynthesis, 2-oxoisovalerate => 2-oxoisocaproate (M00432)
Pyruvate oxidation, pyruvate => acetyl-CoA (M00307)
